328814.965 (emmamglass/ProbioticsAndWomensHealth): Fructose and mannose metabolism
Organism: Alistipes shahii
8 reactions and 15 genes.
The model file names no subsystems; reactions are grouped by the subsystem or pathway that their identifiers have in BiGG, VMH, KEGG or MetaCyc, so a group may be only a fragment of its pathway.
Identifiers like marf:CJ739_2575 are KEGG genes, often of other species, which seem to stand in for this genome's matching genes.

1. beta-D-Fructan fructohydrolase, EC 3.2.1.80
   Levan + H2O ⇌ D-Fructose  (cytosol)
   Genes: marf:CJ739_2575 or pmw:B2K_11150

2. ATP:D-fructose 6-phosphotransferase, EC 2.7.1.1, 2.7.1.4
   D-Fructose + ATP ⇌ 6-O-phosphonato-beta-D-fructofuranose + ADP + H+  (cytosol)
   Genes: aok:A3BBH6_15910 or ash:AL1_25720 or bme:BMEI1779

3. D-mannose-6-phosphate aldose-ketose-isomerase, EC 5.3.1.8
   D-mannose-6-phosphate ⇌ 6-O-phosphonato-beta-D-fructofuranose  (cytosol)
   Genes: hdn:Hden_0277 or ash:AL1_08260

4. Diphosphate:Beta-D-Fructose-6-Phosphate 1-Phosphotransferase, EC 2.7.1.90
   PPi + 6-O-phosphonato-beta-D-fructofuranose ⇌ Phosphate + H+ + 1,6-di-O-phosphonato-beta-D-fructofuranose  (cytosol)
   Genes: ash:AL1_03080

5. D-Allose-6-Phosphate Aldose-Ketose-Isomerase, EC 5.3.1.-
   D-Allose 6-phosphate ⇌ Allulose 6-phosphate  (cytosol)
   Genes: ash:AL1_20880 or pcay:FRD00_24375

6. Mannose-1-Phosphate Guanylyltransferase, EC 2.7.7.13
   D-Mannose1-phosphate + GTP → PPi + GDP-mannose  (cytosol)
   Genes: hdn:Hden_0277 or ash:AL1_30410 or ful:C4N20_04100

7. D-Fructose 1-phosphate D-glyceraldehyde-3-phosphate-lyase, EC 4.1.2.13
   D-fructose-1-phosphate ⇌ Glycerone-phosphate + D-Glyceraldehyde  (cytosol)
   Genes: ash:AL1_06580 or ash:AL1_22030

8. D-Mannose 6-phosphate 1,6-phosphomutase, EC 5.4.2.8
   D-Mannose1-phosphate ⇌ D-mannose-6-phosphate  (cytosol)
   Genes: ash:AL1_05120